blankName (saracardoso/Metabolic_Models): Fatty acid oxidation (part 1 of 3)
Organism: Homo sapiens
455 reactions and 65 genes.

1. Transport into the Mitochondria (Carnitine)
   ocosatetraenoylcarnitine [cytosol] ⇌ ocosatetraenoylcarnitine [mitochondria]
   Genes: SLC25A20

2. Aldehyde Dehydrogenase (Pristanal, NAD)
   H2O + NAD+ + 2(S)-pristanal → 2 H+ + NADH + pristanic acid  (cytosol)
   Genes: ALDH3A2
   Evidence: PMID 11591435, 8528251

3. Fatty-Acid- Coenzyme A Ligase, EC 6.2.1.3
   ATP + CoA + pristanic acid → AMP + PPi + Pristanoyl Coenzyme A  (cytosol)
   Genes: SLC27A2
   Evidence: PMID 11591435

4. Transport into the Mitochondria (Carnitine)
   eicosanoylcarnitine [cytosol] ⇌ eicosanoylcarnitine [mitochondria]
   Genes: SLC25A20

5. C160 Transport into the Mitochondria
   L-palmitoylcarnitine [cytosol] ⇌ L-palmitoylcarnitine [mitochondria]
   Genes: SLC25A20
   Evidence: PMID 14598172

6. C161 Transport into the Mitochondria, EC 2.3.1.21
   palmitoleoyl-carnitine [cytosol] ⇌ palmitoleoyl-carnitine [mitochondria]
   Genes: SLC25A20

7. C180 Transport into the Mitochondria
   stearoylcarnitine [cytosol] ⇌ stearoylcarnitine [mitochondria]
   Genes: SLC25A20
   Evidence: PMID 14598172

8. Arachidonic Acid Transport into the Mitochondria
   arachidonyl-carnitine [cytosol] ⇌ arachidonyl-carnitine [mitochondria]
   Genes: SLC25A20
   Evidence: PMID 14598172

9. C226 Transport into the Mitochondria
   docosahexaenoylcarnitine [cytosol] ⇌ docosahexaenoylcarnitine [mitochondria]
   Evidence: PMID 14598172

10. Transport into the Mitochondria (Carnitine)
   (7Z,10Z,13Z,16Z,19Z)-docosapentaenoylcarnitine [cytosol] ⇌ (7Z,10Z,13Z,16Z,19Z)-docosapentaenoylcarnitine [mitochondria]
   Genes: SLC25A20

11. Transport into the Mitochondria (Carnitine), EC 3.5.4.12
   (4Z,7Z,10Z,13Z,16Z)-docosapentaenoylcarnitine [cytosol] ⇌ (4Z,7Z,10Z,13Z,16Z)-docosapentaenoylcarnitine [mitochondria]
   Genes: SLC25A20

12. Transport into the Mitochondria (Carnitine)
   eicosatrienoylcarnitine [cytosol] ⇌ eicosatrienoylcarnitine [mitochondria]
   Genes: SLC25A20

13. Transport of 2, 6 Dimethylheptanoyl Carnitine, Mitochondrial, EC 2.5.1.1
   2,6-dimethylheptanoyl-carnitine [cytosol] → 2,6-dimethylheptanoyl-carnitine [mitochondria] Closed in the default model.

14. 4, 8 Dimethylnonanoyl Carnitine Transport, Mitochondrial, EC 2.3.1.21
   4,8-dimethylnonanoylcarnitine [cytosol] → 4,8-dimethylnonanoylcarnitine [mitochondria]
   Evidence: PMID 9299016, 9819701 Closed in the default model.

15. Transport of 8Z,11Z,14Z,17Z-Eicosatetraenoylcarnitine, Mitochondrial
   (8Z,11Z,14Z,17Z)-eicosatetraenoylcarnitine [cytosol] ⇌ (8Z,11Z,14Z,17Z)-eicosatetraenoylcarnitine [mitochondria]
   Genes: SLC25A20

16. Fatty-Acid- Coenzyme A Ligase, EC 6.2.1.3
   ATP + CoA + elaidate ⇌ (2E)-octadecenoyl-CoA + AMP + PPi  (cytosol)
   Genes: ACSL1
   Evidence: PMID 15292367

17. Carnitine O-Palmitoyltransferase, EC 2.3.1.21
   (2E)-octadecenoyl-CoA + L-carnitine → (9E)-octadecenoylcarnitine + CoA  (cytosol)
   Genes: CPT1A or CPT1C or CPT1B Closed in the default model.

18. Transport of (9E)-Octadecenoylcarnitine, Mitochondrial, EC 2.3.1.21
   (9E)-octadecenoylcarnitine [cytosol] ⇌ (9E)-octadecenoylcarnitine [mitochondria]
   Genes: SLC25A20

19. Carnitine Transferase, EC 2.6.1.1
   (9E)-octadecenoylcarnitine + CoA ⇌ (2E)-octadecenoyl-CoA + L-carnitine  (mitochondria)
   Genes: CPT2

20. Beta Oxidation Fatty Acid, EC 4.2.1.74
   (2E)-octadecenoyl-CoA + 5 CoA + 4 FAD + 5 H2O + 5 NAD+ → 5 acetyl-CoA + 4 FADH2 + 5 H+ + 5 NADH + octanoyl-CoA  (mitochondria)
   Genes: ACADM or ACADS

21. Acetyl Coenzyme A C-Acyltransferase, EC 2.3.1.16
   CoA + 3-Oxo-Cis-8-Tetradecenoyl Coenzyme A ⇌ acetyl-CoA + Cis-6-Dodecenoyl Coenzyme A  (mitochondria)
   Genes: HADHA or HADHB or ACAA2
   Evidence: PMID 10407780, 7775433

22. Acyl Coenzyme A Oxidase, EC 1.3.3.6
   O2 + Cis-6-Dodecenoyl Coenzyme A → H2O2 + trans,cis-lauro-2,6-dienoyl-CoA  (mitochondria)
   Genes: ACOX1
   Evidence: PMID 11356164, 7775433

23. Beta Oxidation of Med/Long Chain Fatty Acid, EC 1.3.99.3
   3 CoA + 3 FAD + 3 H2O + 3 NAD+ + octanoyl-CoA → 4 acetyl-CoA + 3 FADH2 + 3 H+ + 3 NADH  (mitochondria)
   Genes: ACADM or ACADS
   Evidence: PMID 2565344, 3035565

24. Trans-Oct-2-Enoyl Coenzyme A Reductase, EC 1.3.1.38
   NADP+ + octanoyl-CoA ⇌ (2E)-octenoyl-CoA + H+ + NADPH  (mitochondria)
   Genes: PECR or MECR
   Evidence: PMID 12654921

25. Acyl-CoA Oxidase, EC 1.3.3.6
   octanoyl-CoA + ubiquinone → (2E)-octenoyl-CoA + ubiquinol  (mitochondria)
   Genes: ACOX3 or ACOX1
   Evidence: PMID 17603022, 1774065, 3597357, 6240978, 7876265

26. Fatty Acid Beta Oxidation (C8->C6), Mitochondrial
   CoA + FAD + H2O + NAD+ + octanoyl-CoA → acetyl-CoA + FADH2 + H+ + hexanoyl-CoA + NADH  (mitochondria)
   Genes: ACADM and ECHS1 and HADH and ACAA2
   Evidence: PMID 20195903, 20490924, 17143551

27. Trans-Hex-2-Enoyl Coenzyme A Reductase, EC 1.3.1.38
   (2E)-hexenoyl-CoA + H+ + NADPH ⇌ hexanoyl-CoA + NADP+  (mitochondria)
   Genes: PECR or MECR
   Evidence: PMID 12654921

28. Acyl-CoA Oxidase, EC 1.3.3.6
   hexanoyl-CoA + ubiquinone → (2E)-hexenoyl-CoA + ubiquinol  (mitochondria)
   Genes: ACOX3 or ACOX1
   Evidence: PMID 17603022, 1774065, 3597357, 6240978, 7876265

29. Fatty Acid Beta Oxidation (C6:1->C4:0), Mitochondrial
   (2E)-hexenoyl-CoA + CoA + H2O + NAD+ → acetyl-CoA + butyryl-CoA + H+ + NADH  (mitochondria)
   Genes: ECHS1 and HADH and ACAA2
   Evidence: PMID 20195903, 20490924, 17143551

30. Fatty Acid Beta Oxidation (C4->C2), Mitochondrial
   butyryl-CoA + CoA + FAD + H2O + NAD+ → 2 acetyl-CoA + FADH2 + H+ + NADH  (mitochondria)
   Genes: ACADS and ECHS1 and HADH and ACAA2
   Evidence: PMID 20195903, 20490924, 17143551

31. Fatty Acid Beta Oxidation (C6->C4), Mitochondrial
   CoA + FAD + H2O + hexanoyl-CoA + NAD+ → acetyl-CoA + butyryl-CoA + FADH2 + H+ + NADH  (mitochondria)
   Genes: ACADM and ECHS1 and HADH and ACAA2
   Evidence: PMID 20195903, 20490924, 17143551

32. Acyl-Coenzyme A Hydrolase, Mitochondrial
   H2O + hexanoyl-CoA → CoA + H+ + Hexanoate (N-C6:0)  (mitochondria) Closed in the default model.

33. C161 Transport into the Mitochondria, EC 2.3.1.21
   CoA + hexadecenoylcarnitine(9) ⇌ (2E)-hexadecenoyl-CoA + L-carnitine  (mitochondria)
   Genes: CPT2

34. Beta Oxidation Fatty Acid, EC 4.2.1.74
   (2E)-hexadecenoyl-CoA + 4 CoA + 3 FAD + 4 H2O + 4 NAD+ → 4 acetyl-CoA + 3 FADH2 + 4 H+ + 4 NADH + octanoyl-CoA  (mitochondria)
   Genes: ACADM or ACADS

35. Trans-Hexadec-2-Enoyl Coenzyme A Reductase, EC 1.3.1.38
   NADP+ + palmitoyl-CoA ⇌ (2E)-hexadecenoyl-CoA + H+ + NADPH  (mitochondria)
   Genes: PECR or MECR
   Evidence: PMID 12654921

36. Transport of Octadecenoyl Coenzyme A into Mitochondrial Matrix, EC 2.3.1.21
   CoA + octadecenoylcarnitine(5) ⇌ L-carnitine + oleoyl-CoA  (mitochondria)
   Genes: CPT2
   Evidence: PMID 1528846, 1988962

37. Carnitine Transferase
   CoA + Alpha-Linolenyl Carnitine ⇌ L-carnitine + linolenoyl-CoA  (mitochondria)
   Genes: CPT2

38. Carnitine Transferase
   CoA + (9Z,12Z,15Z,18Z,21Z)-tetracosapentaenoylcarnitine ⇌ L-carnitine + (9Z,12Z,15Z,18Z,21Z)-tetracosapentaenoyl-CoA  (mitochondria)
   Genes: CPT2

39. Carnitine Transferase
   CoA + (6Z,9Z,12Z,15Z,18Z)-tetracosapentaenoylcarnitine ⇌ L-carnitine + (6Z,9Z,12Z,15Z,18Z)-tetracosapentaenoyl-CoA  (mitochondria)
   Genes: CPT2

40. Carnitine Transferase, EC 3.6.1.15
   CoA + (9Z,12Z,15Z,18Z)-tetracosatetraenoylcarnitine ⇌ L-carnitine + (9Z,12Z,15Z,18Z)-tetracosatetraenoyl-CoA  (mitochondria)
   Genes: CPT2

41. Active Transport
   L-carnitine [mitochondria] + propanoyl-CoA [cytosol] → L-carnitine [cytosol] + propanoyl-CoA [mitochondria]
   Evidence: PMID 12133002, 4475632, 5810070 Closed in the default model.

42. Carnitine O-Palmitoyltransferase, EC 2.3.1.21
   L-carnitine + (2E)-hexadecenoyl-CoA → CoA + hexadecenoylcarnitine(9)  (cytosol)
   Genes: CPT1A or CPT1C or CPT1B Closed in the default model.

43. C161 Transport into the Mitochondria, EC 2.3.1.21
   hexadecenoylcarnitine(9) [cytosol] ⇌ hexadecenoylcarnitine(9) [mitochondria]
   Genes: SLC25A20

44. Transport of Octadecenoyl Coenzyme A into Mitochondrial Matrix, EC 2.3.1.21
   L-carnitine + oleoyl-CoA → CoA + octadecenoylcarnitine(5)  (cytosol)
   Genes: CPT1A or CPT1C or CPT1B
   Evidence: PMID 1988962 Closed in the default model.

45. C181 Transport into the Mitochondria, EC 2.3.1.21
   octadecenoylcarnitine(5) [cytosol] ⇌ octadecenoylcarnitine(5) [mitochondria]
   Genes: SLC25A20
   Evidence: PMID 14598172

46. Carnitine Octadecenoyl Transferase
   CoA + octadecenoylcarnitine(5) → L-carnitine + oleoyl-CoA  (cytosol)
   Evidence: PMID 21749716 Closed in the default model.

47. Carnitine O-Palmitoyltransferase, EC 2.3.1.21
   L-carnitine + linolenoyl-CoA ⇌ CoA + Alpha-Linolenyl Carnitine  (cytosol)
   Genes: CPT1A or CPT1C or CPT1B

48. Transport into the Mitochondria (Carnitine)
   Alpha-Linolenyl Carnitine [cytosol] ⇌ Alpha-Linolenyl Carnitine [mitochondria]
   Genes: SLC25A20

49. Production of Decanoylcarnitine
   decanoyl-CoA + L-carnitine ⇌ CoA + Decanoyl Carnitine  (cytosol)
   Genes: CPT1A or CPT1C or CPT1B
   Evidence: PMID 18767270, 18075239

50. Transport of Decanoyl Carnitine into Extra Cellular Space
   Decanoyl Carnitine [cytosol] → Decanoyl Carnitine [extracellular]
   Evidence: PMID 19720082 Closed in the default model.

51. Production of Sebacoylcarnitine
   L-carnitine + Sebacoyl Coenzyme A ⇌ CoA + Sebacoyl Carnitine  (cytosol)
   Genes: CPT1A or CPT1C or CPT1B
   Evidence: PMID 20173117

52. Transport of Sebacoyl Carnitine into Cytosol
   Sebacoyl Carnitine [peroxisome] ⇌ Sebacoyl Carnitine [cytosol]
   Genes: SLC25A20
   Evidence: PMID 18264800

53. Transport of Sebacoyl Carnitine into Extra Cellular Space
   Sebacoyl Carnitine [cytosol] → Sebacoyl Carnitine [extracellular]
   Evidence: PMID 6959231, 3119938 Closed in the default model.

54. Production of 3-Ohdecanoylcarnitinec
   L-carnitine + (S)-hydroxydecanoyl-CoA ⇌ CoA + 3-Hydroxydecanoylcarnitine  (cytosol)
   Genes: CPT1A or CPT1C or CPT1B
   Evidence: PMID 10657396, 15794660

55. Transport of 3-Hydroxydecanoyl Carnitine into Extra Cellular Space
   3-Hydroxydecanoylcarnitine [cytosol] → 3-Hydroxydecanoylcarnitine [extracellular]
   Evidence: PMID 19720082 Closed in the default model.

56. Production of Dodecanoylcarnitine
   lauroyl-CoA + L-carnitine → CoA + Lauroyl Carnitine  (cytosol)
   Genes: CPT1A or CPT1C or CPT1B
   Evidence: PMID 12828998, 9498103, 3955080 Closed in the default model.

57. Transport of Lauroyl Carnitine into Extra Cellular Space
   Lauroyl Carnitine [cytosol] → Lauroyl Carnitine [extracellular]
   Evidence: PMID 21463612, 12828998, 9498103, 20026021 Closed in the default model.

58. Production of 3-Ohdodecanoylcarnitinec
   L-carnitine + (S)-3-hydroxydodecanoyl-CoA ⇌ CoA + 3-Hydroxydodecanoylcarnitine  (cytosol)
   Genes: CPT1A or CPT1C or CPT1B
   Evidence: PMID 10657396, 15794660

59. Transport of 3-Hydroxydodecanoyl Carnitine into Extra Cellular Space
   3-Hydroxydodecanoylcarnitine [cytosol] → 3-Hydroxydodecanoylcarnitine [extracellular]
   Evidence: PMID 15535801 Closed in the default model.

60. Production of Myristoylcarnitine
   L-carnitine + myristoyl-CoA ⇌ CoA + tetradecanoylcarnitine  (cytosol)
   Genes: CPT1A or CPT1C or CPT1B
   Evidence: PMID 19137688, 15653102, 12403251

61. Production of 3-Hydroxytetradecenoyl Carnitine
   L-carnitine + 3-Hydroxy Tetradecenoyl-7 Coenzyme A ⇌ CoA + 3-Hydroxy Tetradecenoyl-7-Carnitine  (cytosol)
   Genes: CPT1A or CPT1C or CPT1B
   Evidence: PMID 21281499

62. Excretion of 3-Hydroxy Tetradecenoyl-7-Carnitine
   3-Hydroxy Tetradecenoyl-7-Carnitine [cytosol] → 3-Hydroxy Tetradecenoyl-7-Carnitine [extracellular]
   Evidence: PMID 21281499 Closed in the default model.

63. Production of Tetradecadienoylcarnitine
   L-carnitine + Tetradecadienoyl Coenzyme A → CoA + Tetradecadienoyl Carnitine  (cytosol)
   Genes: CPT1A or CPT1C or CPT1B
   Evidence: PMID 11433098 Closed in the default model.

64. Transport of Tetradecadienoyl Carnitine into Extra Cellular Space
   Tetradecadienoyl Carnitine [cytosol] → Tetradecadienoyl Carnitine [extracellular]
   Evidence: PMID 19720082 Closed in the default model.

65. Production of 3-Hydroxytetradeca Dienoyl Carnitine
   L-carnitine + 3-Hydroxy Trans5,8Tetradecadienoyl Coenzyme A ⇌ CoA + 3-Hydroxy Trans5,8Tetradecadienoyl Carnitine  (cytosol)
   Genes: CPT1A or CPT1C or CPT1B
   Evidence: PMID 21281499

66. Excretion of 3-Hydroxy Trans5,8Tetradecadienoyl Carnitine
   3-Hydroxy Trans5,8Tetradecadienoyl Carnitine [cytosol] → 3-Hydroxy Trans5,8Tetradecadienoyl Carnitine [extracellular]
   Evidence: PMID 21281499 Closed in the default model.

67. Production of 3-Hydroxytetradecanoylcarnitine
   L-carnitine + (S)-3-hydroxytetradecanoyl-CoA ⇌ CoA + 3-Hydroxy-Tetradecanoyl Carnitine  (cytosol)
   Genes: CPT1A or CPT1C or CPT1B
   Evidence: PMID 15896654

68. Transport of 3-Hydroxy-Tetradecanoyl Carnitine into Extra Cellular Space
   3-Hydroxy-Tetradecanoyl Carnitine [cytosol] → 3-Hydroxy-Tetradecanoyl Carnitine [extracellular]
   Evidence: PMID 20583174 Closed in the default model.

69. Production of 3-Hydroxyhexadecenoylcarnitine
   L-carnitine + 3-Hydroxyhexadecenoyl Coenzyme A ⇌ CoA + 3-Hydroxyhexadecenoylcarnitine  (cytosol)
   Genes: CPT1A or CPT1C or CPT1B
   Evidence: PMID 15794660

70. Transport of 3-Hydroxyhexadecenoyl Carnitine into Extra Cellular Space
   3-Hydroxyhexadecenoylcarnitine [cytosol] → 3-Hydroxyhexadecenoylcarnitine [extracellular]
   Evidence: PMID 19720082 Closed in the default model.

71. Production of 3-Hydroxy Hexadecadienoyl Carnitine
   L-carnitine + 3-Hydroxy Trans7,10-Hexadecadienoyl Coenzyme A ⇌ CoA + 3-Hydroxy Trans7,10-Hexadecadienoyl Carnitine  (cytosol)
   Genes: CPT1A or CPT1C or CPT1B
   Evidence: PMID 21281499

72. Excretion of 3-Hydroxy Trans7,10-Hexadecadienoyl Carnitine
   3-Hydroxy Trans7,10-Hexadecadienoyl Carnitine [cytosol] → 3-Hydroxy Trans7,10-Hexadecadienoyl Carnitine [extracellular]
   Evidence: PMID 21281499 Closed in the default model.

73. Production of Hexadecanedioylcarnitine
   L-carnitine + Hexadecanedioyl Coenzyme A ⇌ CoA + Hexadecanedioic Acid Mono-L-Carnitine Ester  (cytosol)
   Genes: CPT1A or CPT1C or CPT1B
   Evidence: PMID 20173117

74. Transport of Hexadecanedioic Acid Mono-L-Carnitine Ester into Extra Cellular Space
   Hexadecanedioic Acid Mono-L-Carnitine Ester [cytosol] → Hexadecanedioic Acid Mono-L-Carnitine Ester [extracellular]
   Evidence: PMID 2064600 Closed in the default model.

75. Production of 3-Hydroxyhexadecanoylcarnitinec
   L-carnitine + 3-Hydroxyhexadecanoyl Coenzyme A ⇌ CoA + 3-Hydroxyhexadecanoylcarnitine  (cytosol)
   Genes: CPT1A or CPT1C or CPT1B
   Evidence: PMID 15794660

76. Transport of 3-Hydroxyhexadecanoyl Carnitine into Extra Cellular Space
   3-Hydroxyhexadecanoylcarnitine [cytosol] → 3-Hydroxyhexadecanoylcarnitine [extracellular]
   Evidence: PMID 19720082 Closed in the default model.

77. Production of 3-Hydroxyoctadecadienoylcarnitine
   L-carnitine + 3-Hydroxyoctadecadienoyl Coenzyme A ⇌ CoA + 3-Hydroxyoctadecadienoylcarnitine  (cytosol)
   Genes: CPT1A or CPT1C or CPT1B
   Evidence: PMID 15794660

78. Transport of 3-Hydroxyoctadecadienoyl Carnitine into Extra Cellular Space
   3-Hydroxyoctadecadienoylcarnitine [cytosol] → 3-Hydroxyoctadecadienoylcarnitine [extracellular] Closed in the default model.

79. Production of 3-Hydroxyoctadecanoylcarnitine
   L-carnitine + (S)-3-Hydroxyoctadecanoyl Coenzyme A ⇌ CoA + 3-Hydroxyoctadecanoyl Carnitine  (cytosol)
   Genes: CPT1A or CPT1C or CPT1B
   Evidence: PMID 7977144

80. Transport of 3-Hydroxyoctadecanoyl Carnitine into Extra Cellular Space
   3-Hydroxyoctadecanoyl Carnitine [cytosol] → 3-Hydroxyoctadecanoyl Carnitine [extracellular]
   Evidence: PMID 19720082 Closed in the default model.

81. Production of 3-Hydroxybytyryl Carnitinec
   L-carnitine + (R)-3-hydroxybutanoyl-CoA ⇌ CoA + 3-Hydroxy Butyryl Carnitine  (cytosol)
   Genes: CPT1A or CPT1C or CPT1B
   Evidence: PMID 17442642

82. Transport of 3-Hydroxy Butyryl Carnitine into Extra Cellular Space
   3-Hydroxy Butyryl Carnitine [cytosol] → 3-Hydroxy Butyryl Carnitine [extracellular]
   Evidence: PMID 20157782, 17347912, 11489939 Closed in the default model.

83. Production of Isovalerylcarnitine
   L-carnitine + isovaleryl-CoA ⇌ CoA + Isovaleryl Carnitine  (cytosol)
   Genes: CPT1A or CPT1C or CPT1B
   Evidence: PMID 20807522, 20591710

84. Transport of Isovaleryl Carnitine into the Extra Cellular Space
   Isovaleryl Carnitine [cytosol] → Isovaleryl Carnitine [extracellular]
   Evidence: PMID 19720082 Closed in the default model.

85. Production of Tiglylcarnitine
   L-carnitine + tiglyl-CoA ⇌ CoA + Tiglyl Carnitine  (cytosol)
   Genes: CPT1A or CPT1C or CPT1B
   Evidence: PMID 8930414, 14518824

86. Transport of Tiglyl Carnitine into the Extra Cellular Fluid
   Tiglyl Carnitine [cytosol] → Tiglyl Carnitine [extracellular]
   Evidence: PMID 20157782 Closed in the default model.

87. Production of Hexanoylcarnitine
   hexanoyl-CoA + L-carnitine → CoA + Hexanoyl Carnitine  (cytosol)
   Genes: CPT1A or CPT1C or CPT1B
   Evidence: PMID 8214594, 8496747, 8491807 Closed in the default model.

88. Transport of Hexanoyl Carnitine into the Extra Cellular Fluid
   Hexanoyl Carnitine [cytosol] → Hexanoyl Carnitine [extracellular]
   Evidence: PMID 19720082 Closed in the default model.

89. Production of Adipoylcarnitine
   L-carnitine + Adipoyl Coenzyme A ⇌ CoA + Adipoyl Carnitine  (cytosol)
   Genes: CPT1A or CPT1C or CPT1B

90. Transport of Adipoyl Carnitine into Cytosol
   Adipoyl Carnitine [peroxisome] ⇌ Adipoyl Carnitine [cytosol]
   Genes: SLC25A20
   Evidence: PMID 18264800

91. Transport of Adipoyl Carnitine into the Extra Cellular Fluid
   Adipoyl Carnitine [cytosol] → Adipoyl Carnitine [extracellular]
   Evidence: PMID 19720082 Closed in the default model.

92. Production of Suberylcarnitine
   L-carnitine + Suberyl Coenzyme A ⇌ CoA + Suberyl Carnitine  (cytosol)
   Genes: CPT1A or CPT1C or CPT1B

93. Transport of Suberyl Carnitine into the Extra Cellular Space
   Suberyl Carnitine [cytosol] → Suberyl Carnitine [extracellular]
   Evidence: PMID 6959231 Closed in the default model.

94. Transport of Suberyl Carnitine into Cytosol
   Suberyl Carnitine [peroxisome] ⇌ Suberyl Carnitine [cytosol]
   Genes: SLC25A20
   Evidence: PMID 18264800

95. Formation of Dodecanedioyl Carnitine
   L-carnitine + Dodecanedioyl Coenzyme A → CoA + Dodecanedioyl Carnitine  (cytosol)
   Genes: CPT1A or CPT1C or CPT1B
   Evidence: PMID 16146704 Closed in the default model.

96. Excretion of Dodecanedioyl Carnitine
   Dodecanedioyl Carnitine [cytosol] → Dodecanedioyl Carnitine [extracellular]
   Evidence: PMID 16146704 Closed in the default model.

97. Transport of Dodecanedioyl Carnitine into Cytosol
   Dodecanedioyl Carnitine [peroxisome] ⇌ Dodecanedioyl Carnitine [cytosol]
   Genes: SLC25A20
   Evidence: PMID 18264800

98. Malonylcoa->Malonylcarnitine
   L-carnitine + malonyl-CoA → CoA + Malonyl Carnitine  (cytosol)
   Genes: CPT1A or CPT1C or CPT1B
   Evidence: PMID 12651823, 18192268 Closed in the default model.

99. Transport of Malonyl Carnitine into Extra Cellular Space
   Malonyl Carnitine [cytosol] → Malonyl Carnitine [extracellular]
   Evidence: PMID 19720082 Closed in the default model.

100. Succ->C4Dcc
   L-carnitine + succinyl-CoA ⇌ CoA + Succinyl Carnitine  (cytosol)
   Genes: CPT1A or CPT1C or CPT1B
   Evidence: PMID 15060085

101. Transport of Succinyl Carnitine into Cytosol
   Succinyl Carnitine [peroxisome] ⇌ Succinyl Carnitine [cytosol]
   Genes: SLC25A20
   Evidence: PMID 18264800

102. Transport of Succinyl Carnitine into the Extra Cellular Space
   Succinyl Carnitine [cytosol] → Succinyl Carnitine [extracellular]
   Evidence: PMID 9266369 Closed in the default model.

103. Production of Glutaryl Carnitine
   H+ + L-carnitine + glutaryl-CoA ⇌ CoA + Glutaryl Carnitine  (cytosol)
   Genes: CPT1A or CPT1C or CPT1B
   Evidence: PMID 16602100

104. Transport of Glutaryl Carnitine into the Extra Cellular Fluid
   Glutaryl Carnitine [cytosol] → Glutaryl Carnitine [extracellular]
   Evidence: PMID 19720082 Closed in the default model.

105. (3-Hydroxyisovalerylcoa->3-Hydroxyisovalerylcarnitine)
   L-carnitine + 3-Hydroxyisovaleryl Coenzyme A ⇌ CoA + 3-Hydroxy-Isovaleryl Carnitine  (cytosol)
   Genes: CPT1A or CPT1C or CPT1B
   Evidence: PMID 8582058

106. Transport of 3-Hydroxy-Isovaleryl Carnitine into Extra Cellular Space
   3-Hydroxy-Isovaleryl Carnitine [cytosol] → 3-Hydroxy-Isovaleryl Carnitine [extracellular]
   Evidence: PMID 19720082 Closed in the default model.

107. Transport of 11-Octadecenoyl Carnitine into the Mitochondrial Matrix
   L-carnitine + 11-Octadecenoyl Coenzyme A ⇌ CoA + 11-Octadecenoyl Carnitine  (cytosol)
   Genes: CPT1A or CPT1C or CPT1B

108. Transport of 11-Octadecenoyl Carnitine into the Mitochondrial Matrix
   11-Octadecenoyl Carnitine [cytosol] ⇌ 11-Octadecenoyl Carnitine [mitochondria]
   Genes: SLC25A20

109. Transport of 11-Octadecenoyl Carnitine into the Mitochondrial Matrix
   CoA + 11-Octadecenoyl Carnitine ⇌ L-carnitine + 11-Octadecenoyl Coenzyme A  (mitochondria)
   Genes: CPT2

110. Beta Oxidation Fatty Acid, EC 4.2.1.74
   5 CoA + 4 FAD + 5 H2O + 5 NAD+ + 11-Octadecenoyl Coenzyme A → 5 acetyl-CoA + 4 FADH2 + 5 H+ + 5 NADH + octanoyl-CoA  (mitochondria)
   Genes: ACADM or ACADS

111. Fatty Acid Beta Oxidation (C18:1->C16:1), Mitochondrial
   CoA + FAD + H2O + NAD+ + 11-Octadecenoyl Coenzyme A → acetyl-CoA + FADH2 + H+ + NADH + palmitoleoyl-CoA  (mitochondria)
   Genes: ACADVL and HADHA and HADHB
   Evidence: PMID 20195903, 20490924, 17143551

112. Beta Oxidation Fatty Acid, EC 4.2.1.74
   4 CoA + 3 FAD + 4 H2O + 4 NAD+ + palmitoleoyl-CoA → 4 acetyl-CoA + 3 FADH2 + 4 H+ + 4 NADH + octanoyl-CoA  (mitochondria)
   Genes: ACADM or ACADS

113. Fatty Acid Beta Oxidation (C16:1->C14:1), Mitochondrial
   CoA + FAD + H2O + NAD+ + palmitoleoyl-CoA → acetyl-CoA + FADH2 + H+ + NADH + 7-Tetradecenoyl Coenzyme A  (mitochondria)
   Genes: ACADVL and HADHA and HADHB
   Evidence: PMID 20195903, 20490924, 17143551

114. Fatty Acid Beta Oxidation (C14:1->C12:1), Mitochondrial
   CoA + FAD + H2O + NAD+ + 7-Tetradecenoyl Coenzyme A → acetyl-CoA + FADH2 + H+ + NADH + 5-Dodecenoyl Coenzyme A  (mitochondria)
   Genes: ACADVL and HADHA and HADHB
   Evidence: PMID 20195903, 20490924, 17143551

115. Fatty Acid Beta Oxidation (C12:1->C10:1), Mitochondrial
   CoA + FAD + H2O + NAD+ + 5-Dodecenoyl Coenzyme A → acetyl-CoA + FADH2 + H+ + NADH + trans-3-decenoyl-CoA  (mitochondria)
   Genes: ACADM and ECHS1 and HADH and ACAA2
   Evidence: PMID 20195903, 20490924, 17143551

116. Fatty Acid Beta Oxidation (C14:1->C14:1Oh), Mitochondrial
   FAD + H2O + 7-Tetradecenoyl Coenzyme A → FADH2 + 3-Hydroxy Tetradecenoyl-7 Coenzyme A  (mitochondria)
   Genes: ACADVL and HADHA
   Evidence: PMID 21281499

117. Transport of 3-Hydroxytetradecenoyl Coenzyme A from Mitochondria into Cytosol
   3-Hydroxy Tetradecenoyl-7 Coenzyme A [mitochondria] ⇌ 3-Hydroxy Tetradecenoyl-7 Coenzyme A [cytosol]
   Genes: DBI
   Evidence: PMID 20511713, 11859412, 16908521, 8001684

118. Production of 3-Hydroxyhexadecenoylcoa
   FAD + H2O + palmitoleoyl-CoA → FADH2 + 3-Hydroxyhexadecenoyl Coenzyme A  (mitochondria)
   Genes: ACADVL and HADHA
   Evidence: PMID 9510849, 10657369

119. Transport of 3-Hydroxyhexadecenoylcoa from Mitochondria into the Cytosol
   3-Hydroxyhexadecenoyl Coenzyme A [mitochondria] ⇌ 3-Hydroxyhexadecenoyl Coenzyme A [cytosol]
   Genes: DBI
   Evidence: PMID 20511713, 11859412, 16908521, 8001684

120. Beta Oxidation of Fatty Acid, EC 4.2.1.74
   5 CoA + 2 FAD + 5 H2O + linolenoyl-CoA + 5 NAD+ → 5 acetyl-CoA + 2 FADH2 + 5 H+ + 5 NADH + octanoyl-CoA  (mitochondria)
   Genes: ACADM or ACADS

121. Fatty Acid Beta Oxidation (C18:3->C16:3), Mitochondrial
   CoA + FAD + H2O + linolenoyl-CoA + NAD+ → acetyl-CoA + FADH2 + H+ + NADH + 7,10,13-Hexadecatrienoyl Coenzyme A  (mitochondria)
   Genes: ACADVL and HADHA and HADHB
   Evidence: PMID 20195903, 20490924, 17143551

122. Fatty Acid Beta Oxidation (C16:3->C14:3), Mitochondrial
   CoA + FAD + H2O + NAD+ + 7,10,13-Hexadecatrienoyl Coenzyme A → acetyl-CoA + FADH2 + H+ + NADH + 5,8,11-Tetradecatrienoyl Coenzyme A  (mitochondria)
   Genes: ACADVL and HADHA and HADHB
   Evidence: PMID 20195903, 20490924, 17143551

123. Fatty Acid Beta Oxidation (C14:3->C12:3), Mitochondrial
   CoA + FAD + H2O + NAD+ + 5,8,11-Tetradecatrienoyl Coenzyme A → acetyl-CoA + FADH2 + H+ + NADH + 3,6,9-Dodecatrienoyl Coenzyme A  (mitochondria)
   Genes: ACADVL and HADHA and HADHB
   Evidence: PMID 20195903, 20490924, 17143551

124. Isomerization (C12:3), Mitochondrial
   3,6,9-Dodecatrienoyl Coenzyme A → 2,6,9-Dodecatrienoyl Coenzyme A  (mitochondria)
   Genes: ECI1
   Evidence: PMID 15351645

125. Fatty Acid Beta Oxidation (C12:3->C10:2), Mitochondrial
   CoA + H2O + NAD+ + 2,6,9-Dodecatrienoyl Coenzyme A → acetyl-CoA + H+ + NADH + 4,7-Decadienoyl Coenzyme A  (mitochondria)
   Genes: ECHS1 and HADH and ACAA2
   Evidence: PMID 20195903, 20490924, 17143551

126. Fatty Acid Beta Oxidation (C10:2->C10:3), Mitochondrial
   FAD + 4,7-Decadienoyl Coenzyme A → FADH2 + 2,4,7-Decatrienoyl Coenzyme A  (mitochondria)
   Genes: ACADM
   Evidence: PMID 15337167

127. Fatty Acid Beta Oxidation (C10:3->C10:2), Mitochondrial
   H+ + NADPH + 2,4,7-Decatrienoyl Coenzyme A → NADP+ + 3,7-Decadienoyl Coenzyme A  (mitochondria)
   Genes: DECR1
   Evidence: PMID 7818482

128. Isomerization (C10:2), Mitochondrial
   3,7-Decadienoyl Coenzyme A → 2,7-Decadienoyl Coenzyme A  (mitochondria)
   Genes: ECI1
   Evidence: PMID 15351645

129. Fatty Acid Beta Oxidation (C10:2->C8:1), Mitochondrial
   CoA + H2O + NAD+ + 2,7-Decadienoyl Coenzyme A → acetyl-CoA + H+ + NADH + 5-Octenoyl Coenzyme A  (mitochondria)
   Genes: ECHS1 and HADH and ACAA2
   Evidence: PMID 20195903, 20490924, 17143551

130. Fatty Acid Beta Oxidation (C8:1->C6:1), Mitochondrial
   CoA + FAD + H2O + NAD+ + 5-Octenoyl Coenzyme A → acetyl-CoA + FADH2 + H+ + NADH + 3-Hexenoyl Coenzyme A  (mitochondria)
   Genes: ACADM and ECHS1 and HADH and ACAA2
   Evidence: PMID 20195903, 20490924, 17143551

131. Isomerization (C6:1), Mitochondrial
   3-Hexenoyl Coenzyme A → (2E)-hexenoyl-CoA  (mitochondria)
   Genes: ECI1
   Evidence: PMID 15351645

132. Hydrolysis of 7, 10, 13-Hexadecatrienoylcoa to 7, 10, 13-Hexadecatrienoic Acid, EC 3.1.2.2
   H2O + 7,10,13-Hexadecatrienoyl Coenzyme A → CoA + H+ + (Z,Z,Z)-7,10,13-Hexadecatrienoic Acid  (mitochondria)
   Genes: ACOT7 or ACOT8 or ACOT13 or ACOT2
   Evidence: PMID 11755680

133. Beta Oxidation Fatty Acid, EC 4.2.1.74
   5 CoA + 4 FAD + 5 H2O + 5 NAD+ + oleoyl-CoA → 5 acetyl-CoA + 4 FADH2 + 5 H+ + 5 NADH + octanoyl-CoA  (mitochondria)
   Genes: ACADM or ACADS

134. Fatty-Acid- Coenzyme A Ligase, EC 6.2.1.3
   ATP + CoA + Phytanate ⇌ AMP + phytanoyl-CoA + PPi  (cytosol)
   Genes: SLC27A2

135. Fatty-Acid- Coenzyme A Ligase (Butanoate), Mitochondrial, EC 6.2.1.2
   ATP + CoA + butyrate → AMP + butyryl-CoA + PPi  (mitochondria)
   Genes: ACSM1
   Evidence: PMID 11470804, 3297476

136. Beta Oxidation of Long Chain Fatty Acid (Odd Chain), EC 1.3.99.3
   7 CoA + 7 FAD + 7 H2O + heptadecanoyl-CoA + 7 NAD+ → 7 acetyl-CoA + 7 FADH2 + 7 H+ + 7 NADH + propanoyl-CoA  (mitochondria)
   Genes: ACADM
   Evidence: PMID 2565344

137. Beta Oxidation of Fatty Acid, EC 4.2.1.74
   5 CoA + 3 FAD + 5 H2O + linoleoyl-CoA + 5 NAD+ → 5 acetyl-CoA + 3 FADH2 + 5 H+ + 5 NADH + octanoyl-CoA  (mitochondria)
   Genes: ACADM or ACADS

138. Beta Oxidation of Fatty Acid, EC 4.2.1.74
   (6Z,9Z)-octadecadienoyl-CoA + 5 CoA + 3 FAD + 5 H2O + 5 NAD+ → 5 acetyl-CoA + 3 FADH2 + 5 H+ + 5 NADH + octanoyl-CoA  (mitochondria)
   Genes: ACADM or ACADS

139. Beta Oxidation of Long Chain Fatty Acid, EC 4.2.1.74
   CoA + eicosanoyl-CoA + FAD + H2O + NAD+ → acetyl-CoA + FADH2 + H+ + NADH + stearoyl-CoA  (mitochondria)
   Genes: ACADM or ACADS

140. Beta Oxidation of Long Chain Fatty Acid, EC 1.3.99.3
   CoA + FAD + H2O + NAD+ + stearoyl-CoA → acetyl-CoA + FADH2 + H+ + NADH + palmitoyl-CoA  (mitochondria)
   Genes: ACADM or ACADS
   Evidence: PMID 2565344, 3035565

141. Beta Oxidation of Long Chain Fatty Acid, EC 1.3.99.3
   7 CoA + 7 FAD + 7 H2O + 7 NAD+ + palmitoyl-CoA → 8 acetyl-CoA + 7 FADH2 + 7 H+ + 7 NADH  (mitochondria)
   Genes: ACADM or ACADS
   Evidence: PMID 2565344, 3035565

142. Beta Oxidation of Long Chain Fatty Acid, EC 4.2.1.74
   4 CoA + 4 FAD + 4 H2O + 4 NAD+ + palmitoyl-CoA → 4 acetyl-CoA + 4 FADH2 + 4 H+ + 4 NADH + octanoyl-CoA  (mitochondria)
   Genes: ACADM or ACADS

143. Palmitoyl Coenzyme A:Oxygen 2-Oxidoreductase, EC 1.3.99.3
   palmitoyl-CoA + ubiquinone → (2E)-hexadecenoyl-CoA + ubiquinol  (mitochondria)
   Genes: ACADVL or ACOX3 or ACADL or ACADM or ACOX1
   Evidence: PMID 17603022, 1774065, 3597357, 6240978, 7876265

144. Fatty Acid Beta Oxidation (C16->C14), Mitochondrial
   CoA + FAD + H2O + NAD+ + palmitoyl-CoA → acetyl-CoA + FADH2 + H+ + myristoyl-CoA + NADH  (mitochondria)
   Genes: ACADVL and HADHA and HADHB
   Evidence: PMID 20195903, 20490924, 17143551

145. Beta Oxidation of Long Chain Fatty Acid, EC 1.3.99.3
   6 CoA + 6 FAD + 6 H2O + myristoyl-CoA + 6 NAD+ → 7 acetyl-CoA + 6 FADH2 + 6 H+ + 6 NADH  (mitochondria)
   Genes: ACADM or ACADS
   Evidence: PMID 2565344

146. Trans-Tetradec-2-Enoyl Coenzyme A Reductase, EC 1.3.1.38
   myristoyl-CoA + NADP+ ⇌ (2E)-tetradecenoyl-CoA + H+ + NADPH  (mitochondria)
   Genes: PECR or MECR
   Evidence: PMID 12654921

147. Acyl-CoA Oxidase, EC 1.3.3.6
   myristoyl-CoA + ubiquinone → (2E)-tetradecenoyl-CoA + ubiquinol  (mitochondria)
   Genes: ACOX3 or ACOX1
   Evidence: PMID 17603022, 1774065, 3597357, 6240978, 7876265

148. Fatty Acid Beta Oxidation (C14->C12), Mitochondrial
   CoA + FAD + H2O + myristoyl-CoA + NAD+ → acetyl-CoA + FADH2 + H+ + lauroyl-CoA + NADH  (mitochondria)
   Genes: ACADVL and HADHA and HADHB
   Evidence: PMID 20195903, 20490924, 17143551

149. Trans-Dodec-2-Enoyl Coenzyme A Reductase, EC 1.3.1.38
   lauroyl-CoA + NADP+ ⇌ (2E)-dodecenoyl-CoA + H+ + NADPH  (mitochondria)
   Genes: PECR or MECR
   Evidence: PMID 12654921

150. Acyl-CoA Oxidase, EC 1.3.3.6
   lauroyl-CoA + ubiquinone → (2E)-dodecenoyl-CoA + ubiquinol  (mitochondria)
   Genes: ACOX3 or ACOX1
   Evidence: PMID 17603022, 1774065, 3597357, 6240978, 7876265

151. Fatty Acid Beta Oxidation (C12->C10), Mitochondrial
   CoA + FAD + H2O + lauroyl-CoA + NAD+ → acetyl-CoA + decanoyl-CoA + FADH2 + H+ + NADH  (mitochondria)
   Genes: ACADM and ECHS1 and HADH and ACAA2
   Evidence: PMID 20195903, 20490924, 17143551

152. Trans-Dec-2-Enoyl Coenzyme A Reductase, EC 1.3.1.38
   decanoyl-CoA + NADP+ ⇌ (2E)-decenoyl-CoA + H+ + NADPH  (mitochondria)
   Genes: PECR or MECR
   Evidence: PMID 12654921

153. Fatty Acid Beta Oxidation (C10:1->C8), Mitochondrial
   (2E)-decenoyl-CoA + CoA + H2O + NAD+ → acetyl-CoA + H+ + NADH + octanoyl-CoA  (mitochondria)
   Genes: ECHS1 and HADH and ACAA2
   Evidence: PMID 20195903, 20490924, 17143551

154. Acyl-CoA Oxidase, EC 1.3.3.6
   decanoyl-CoA + ubiquinone → (2E)-decenoyl-CoA + ubiquinol  (mitochondria)
   Genes: ACOX3 or ACOX1
   Evidence: PMID 17603022, 1774065, 3597357, 6240978, 7876265

155. Fatty Acid Beta Oxidation (C10->Ohc10), Mitochondrial
   decanoyl-CoA + FAD + H2O → (S)-hydroxydecanoyl-CoA + FADH2  (mitochondria)
   Genes: ACADM and ECHS1
   Evidence: PMID 1730577, 1912723, 7318031

156. Transport of (S)-3-Hydroxydecanoyl Coenzyme A from Mitochondria into the Cytosol
   (S)-hydroxydecanoyl-CoA [mitochondria] ⇌ (S)-hydroxydecanoyl-CoA [cytosol]
   Genes: DBI
   Evidence: PMID 20511713, 11859412, 16908521, 8001684

157. Fatty Acid Beta Oxidation (C10->C8), Mitochondrial
   CoA + decanoyl-CoA + FAD + H2O + NAD+ → acetyl-CoA + FADH2 + H+ + NADH + octanoyl-CoA  (mitochondria)
   Genes: ACADM and ECHS1 and HADH and ACAA2
   Evidence: PMID 20195903, 20490924, 17143551

158. Fatty Acid Beta Oxidation (C12->Ohc12), Mitochondrial
   FAD + H2O + lauroyl-CoA → (S)-3-hydroxydodecanoyl-CoA + FADH2  (mitochondria)
   Genes: ACADM and ECHS1
   Evidence: PMID 1730577

159. Transport of (S)-3-Hydroxydodecanoyl Coenzyme A from Mitochondria into the Cytosol
   (S)-3-hydroxydodecanoyl-CoA [mitochondria] ⇌ (S)-3-hydroxydodecanoyl-CoA [cytosol]
   Genes: DBI
   Evidence: PMID 20511713, 11859412, 16908521, 8001684

160. Fatty Acid Beta Oxidation (C14->C14Oh), Mitochondrial
   FAD + H2O + myristoyl-CoA → (S)-3-hydroxytetradecanoyl-CoA + FADH2  (mitochondria)
   Genes: ACADVL and HADHA
   Evidence: PMID 11427448

161. Transport of (S)-3-Hydroxytetradecanoyl Coenzyme A from Mitochondria into the Cytosol
   (S)-3-hydroxytetradecanoyl-CoA [mitochondria] ⇌ (S)-3-hydroxytetradecanoyl-CoA [cytosol]
   Genes: DBI
   Evidence: PMID 20511713, 11859412, 16908521, 8001684